Aminoacyl-tRNA biosynthesis - Chlamydia trachomatis L2b/Ams3
KEGG pathway ctlm00970
Organism: Chlamydia trachomatis L2b/Ams3 (Prokaryotes > Bacteria > Chlamydiota > Chlamydia)
Projected from a reference pathway through KEGG orthologs, so not all of it need apply to this organism.
Only part of this genome's gene assignments is listed here.
Class: Genetic Information Processing > Translation

Reactions:
* L-Tyrosine => L-Tyrosyl-tRNA(Tyr). ATP + L-Tyrosine + tRNA(Tyr) <=> AMP + Diphosphate + L-Tyrosyl-tRNA(Tyr) (R02918, EC 6.1.1.1). Catalysed by tyrosyl-tRNA synthetase: L2BAMS3_00065.
* L-Alanine => L-Alanyl-tRNA. ATP + L-Alanine + tRNA(Ala) <=> AMP + Diphosphate + L-Alanyl-tRNA (R03038, EC 6.1.1.7). Catalysed by alanyl-tRNA synthetase: L2BAMS3_00793.
* L-Arginine => L-Arginyl-tRNA(Arg). ATP + L-Arginine + tRNA(Arg) <=> AMP + Diphosphate + L-Arginyl-tRNA(Arg) (R03646, EC 6.1.1.19). Catalysed by arginyl-tRNA synthetase: L2BAMS3_00473.
* L-Cysteine => L-Cysteinyl-tRNA(Cys). ATP + L-Cysteine + tRNA(Cys) <=> AMP + Diphosphate + L-Cysteinyl-tRNA(Cys) (R03650, EC 6.1.1.16). Catalysed by cysteinyl-tRNA synthetase: L2BAMS3_00831.
* L-Histidine => L-Histidyl-tRNA(His). ATP + L-Histidine + tRNA(His) <=> AMP + Diphosphate + L-Histidyl-tRNA(His) (R03655, EC 6.1.1.21). Catalysed by histidyl-tRNA synthetase: L2BAMS3_00570.
* L-Isoleucine => L-Isoleucyl-tRNA(Ile). ATP + L-Isoleucine + tRNA(Ile) <=> AMP + Diphosphate + L-Isoleucyl-tRNA(Ile) (R03656, EC 6.1.1.5). Catalysed by isoleucyl-tRNA synthetase: L2BAMS3_00021.
* L-Leucine => L-Leucyl-tRNA. ATP + L-Leucine + tRNA(Leu) <=> AMP + Diphosphate + L-Leucyl-tRNA (R03657, EC 6.1.1.4). Catalysed by leucyl-tRNA synthetase: L2BAMS3_00212.
* L-Lysine => L-Lysyl-tRNA. ATP + L-Lysine + tRNA(Lys) <=> AMP + Diphosphate + L-Lysyl-tRNA (R03658, EC 6.1.1.6). Catalysed by lysyl-tRNA synthetase, class II: L2BAMS3_00830.
* L-Methionine => L-Methionyl-tRNA. ATP + L-Methionine + tRNA(Met) <=> AMP + Diphosphate + L-Methionyl-tRNA (R03659, EC 6.1.1.10). Catalysed by methionyl-tRNA synthetase: L2BAMS3_00034.
* L-Phenylalanine => L-Phenylalanyl-tRNA(Phe). ATP + L-Phenylalanine + tRNA(Phe) <=> AMP + Diphosphate + L-Phenylalanyl-tRNA(Phe) (R03660, EC 6.1.1.20). Catalysed by phenylalanyl-tRNA synthetase alpha chain: L2BAMS3_00889; phenylalanyl-tRNA synthetase beta chain: L2BAMS3_00497.
* L-Proline => L-Prolyl-tRNA(Pro). ATP + L-Proline + tRNA(Pro) <=> AMP + Diphosphate + L-Prolyl-tRNA(Pro) (R03661, EC 6.1.1.15). Catalysed by prolyl-tRNA synthetase: L2BAMS3_00407.
* L-Serine => L-Seryl-tRNA(Ser). ATP + L-Serine + tRNA(Ser) <=> AMP + Diphosphate + L-Seryl-tRNA(Ser) (R03662, EC 6.1.1.11). Catalysed by seryl-tRNA synthetase: L2BAMS3_00769.
* L-Threonine => L-Threonyl-tRNA(Thr). ATP + L-Threonine + tRNA(Thr) <=> AMP + Diphosphate + L-Threonyl-tRNA(Thr) (R03663, EC 6.1.1.3). Catalysed by threonyl-tRNA synthetase: L2BAMS3_00608.
* L-Tryptophan => L-Tryptophanyl-tRNA(Trp). ATP + L-Tryptophan + tRNA(Trp) <=> AMP + Diphosphate + L-Tryptophanyl-tRNA(Trp) (R03664, EC 6.1.1.2). Catalysed by tryptophanyl-tRNA synthetase: L2BAMS3_00612.
* L-Valine => L-Valyl-tRNA(Val). ATP + L-Valine + tRNA(Val) <=> AMP + Diphosphate + L-Valyl-tRNA(Val) (R03665, EC 6.1.1.9). Catalysed by valyl-tRNA synthetase: L2BAMS3_00307.
* L-Aspartate => L-Aspartyl-tRNA(Asp). tRNA(Asp) + L-Aspartate + ATP <=> L-Aspartyl-tRNA(Asp) + Diphosphate + AMP (R05577, EC 6.1.1.12). Catalysed by aspartyl-tRNA synthetase: L2BAMS3_00569.
* L-Glutamate => L-Glutamyl-tRNA(Glu). tRNA(Glu) + L-Glutamate + ATP <=> L-Glutamyl-tRNA(Glu) + Diphosphate + AMP (R05578, EC 6.1.1.17). Catalysed by glutamyl-tRNA synthetase: L2BAMS3_00464.
* L-Serine => L-Seryl-tRNA(Sec). ATP + L-Serine + tRNA(Sec) <=> AMP + Diphosphate + L-Seryl-tRNA(Sec) (R08218, EC 6.1.1.11). Catalysed by seryl-tRNA synthetase: L2BAMS3_00769.

Other genes on the map:
* L2BAMS3_00689: tRNA-Arg [K14219]
* L2BAMS3_00713: tRNA-Glu [K14224]
* L2BAMS3_00327: tRNA-Trp [K14235]
* L2BAMS3_00145: tRNA-Tyr [K14236]
